Limonene and pinene degradation - Treponema pallidum subsp. pallidum SS14
KEGG pathway tpp00903
Organism: Treponema pallidum subsp. pallidum SS14 (Prokaryotes > Bacteria > Spirochaetota > Treponema)
The steps and any description are KEGG's general ones. This genome's genes are matched to them by orthology.
Class: Metabolism > Metabolism of terpenoids and polyketides

Reactions
(3S,6R)-6-Isopropenyl-3-methyl-2-oxo-oxepanone => (5R)-6-Hydroxy-5-isopropenyl-2-methylhexanoate. (3S,6R)-6-Isopropenyl-3-methyl-2-oxo-oxepanone + H2O <=> (5R)-6-Hydroxy-5-isopropenyl-2-methylhexanoate (R06391, EC 3.1.1.83). Catalysed by epsilon-lactone hydrolase: TPASS_0935.
(4R,7R)-4-Isopropenyl-7-methyl-2-oxo-oxepanone => (3R)-6-Hydroxy-3-isopropenyl-heptanoate. (4R,7R)-4-Isopropenyl-7-methyl-2-oxo-oxepanone + H2O <=> (3R)-6-Hydroxy-3-isopropenyl-heptanoate (R06390, EC 3.1.1.83). Catalysed by epsilon-lactone hydrolase: TPASS_0935.
(3S,6S)-6-Isopropenyl-3-methyl-2-oxo-oxepanone => (5S)-6-Hydroxy-5-isopropenyl-2-methylhexanoate. (3S,6S)-6-Isopropenyl-3-methyl-2-oxo-oxepanone + H2O <=> (5S)-6-Hydroxy-5-isopropenyl-2-methylhexanoate (R06393, EC 3.1.1.83). Catalysed by epsilon-lactone hydrolase: TPASS_0935.
(4S,7R)-4-Isopropenyl-7-methyl-2-oxo-oxepanone => (3S)-6-Hydroxy-3-isopropenyl-heptanoate. (4S,7R)-4-Isopropenyl-7-methyl-2-oxo-oxepanone + H2O <=> (3S)-6-Hydroxy-3-isopropenyl-heptanoate (R06392, EC 3.1.1.83). Catalysed by epsilon-lactone hydrolase: TPASS_0935.
